bin85.mdl (vicru93/Community-scale-metabolic-modelling-in-AD), a genome-scale metabolic model of an organism or community that the file does not name: subsystems with one or two reactions
The model file names no subsystems; reactions are grouped by the subsystem or pathway that their identifiers have in BiGG, VMH, KEGG or MetaCyc, so a group may be only a fragment of its pathway.

Biosynthesis of siderophore group nonribosomal peptides
1. Isochorismate pyruvate-hydrolase, EC 3.3.2.1
   H2O + Isochorismate => Pyruvate + 2,3-Dihydroxy-2,3-dihydrobenzoate  (cytosol)
   Genes: bin85.fa_assembly.RAST.CDS.2417_mRNA and bin85.fa_assembly.RAST.CDS.2417

Amino Acid Metabolism
1. aminopeptidase, EC 3.4.13.18
   H2O + gly-asp-L <=> Glycine + L-Aspartate  (cytosol)
   Genes: (bin85.fa_assembly.RAST.CDS.899 and bin85.fa_assembly.RAST.CDS.899_mRNA) or bin85.fa_assembly.RAST.CDS.1728 or bin85.fa_assembly.RAST.CDS.1728
2. methionyl aminopeptidase
   H2O + gly-glu-L <=> L-Glutamate + Glycine  (cytosol)
   Genes: (bin85.fa_assembly.RAST.CDS.899 and bin85.fa_assembly.RAST.CDS.899_mRNA) or bin85.fa_assembly.RAST.CDS.1728 or bin85.fa_assembly.RAST.CDS.1728

superpathway of (Kdo)2-lipid A biosynthesis
1. D-arabinose-5-phosphate aldose-ketose-isomerase, EC 5.3.1.13
   D-Arabinose5-phosphate <=> D-Ribulose5-phosphate  (cytosol)
   Genes: bin85.fa_assembly.RAST.CDS.2252 and bin85.fa_assembly.RAST.CDS.2252_mRNA

Cysteine Metabolism
1. O3-acetyl-L-serine:thiosulfate 2-amino-2-carboxyethyltransferase (reducing, L-cysteine-forming), EC 2.5.1.49, 2.5.1.47
   H2S2O3 + O-Acetyl-L-serine + trdrd => Acetate + H+ + Sulfite + L-Cysteine + trdox  (cytosol)
   Genes: bin85.fa_assembly.RAST.CDS.2572_mRNA and bin85.fa_assembly.RAST.CDS.2572
2. Adenosine 3',5'-bisphosphate 3'-phosphohydrolase, EC 3.1.3.7
   H2O + Adenosine 3-5-bisphosphate => Phosphate + AMP  (cytosol)
   Genes: bin85.fa_assembly.RAST.CDS.563_mRNA and bin85.fa_assembly.RAST.CDS.563

Taurine and hypotaurine metabolism
1. ATP:acetate phosphotransferase, EC 2.7.2.15, 2.7.2.1
   ATP + Acetate <=> ADP + Acetylphosphate  (cytosol)
   Genes: bin85.fa_assembly.RAST.CDS.1420 and bin85.fa_assembly.RAST.CDS.1420_mRNA

Purine and Pyrimidine Biosynthesis
1. dihydroorotic acid (menaquinone-8), EC 1.3.3.1
   S-Dihydroorotate + Menaquinone 8 => Orotate + Menaquinol 8  (cytosol)
   Genes: bin85.fa_assembly.RAST.CDS.635 and bin85.fa_assembly.RAST.CDS.635_mRNA
2. guanylate kinase (GMP:dATP)
   H+ + dATP + GMP <=> GDP + dADP  (cytosol)
   Genes: bin85.fa_assembly.RAST.CDS.1315 and bin85.fa_assembly.RAST.CDS.1315_mRNA

Phenylalanine metabolism
1. acetaldehyde:NAD+ oxidoreductase (CoA-acetylating), EC 1.2.1.10
   NAD + CoA + Acetaldehyde <=> NADH + Acetyl-CoA + H+  (cytosol)
   Genes: bin85.fa_assembly.RAST.CDS.1919 or bin85.fa_assembly.RAST.CDS.1919
2. L-Phenylalanine:2-oxoglutarate aminotransferase, EC 2.6.1.9, 2.6.1.58, 2.6.1.57, 2.6.1.1, 2.6.1.5
   2-Oxoglutarate + L-Phenylalanine <=> L-Glutamate + Phenylpyruvate  (cytosol)
   Genes: bin85.fa_assembly.RAST.CDS.2427 or (bin85.fa_assembly.RAST.CDS.1923 and bin85.fa_assembly.RAST.CDS.1923_mRNA)

Fatty Acid Degradation
1. Acetyl-CoA:acetyl-CoA C-acetyltransferase, EC 2.3.1.9
   2 Acetyl-CoA <=> CoA + Acetoacetyl-CoA  (cytosol)
   Genes: bin85.fa_assembly.RAST.CDS.649 or bin85.fa_assembly.RAST.CDS.649

Selenoamino acid metabolism
1. ATP:L-selenomethione S-adenosyltransferase, EC 2.5.1.6
   H2O + ATP + Selenomethionine => Phosphate + PPi + H+ + Se-Adenosylselenomethionine  (cytosol)
   Genes: bin85.fa_assembly.RAST.CDS.1701 and bin85.fa_assembly.RAST.CDS.1701_mRNA

Steroid hormone biosynthesis
1. Estrone 3-sulfate sulfohydrolase, EC 3.1.6.1, 3.1.6.2
   H2O + Estrone 3-sulfate <=> Sulfate + H+ + Estrone  (cytosol)
   Genes: bin85.fa_assembly.RAST.CDS.2513_mRNA and bin85.fa_assembly.RAST.CDS.2513

Riboflavin metabolism
1. ATP:riboflavin 5'-phosphotransferase, EC 2.7.1.26
   ATP + Riboflavin <=> ADP + FMN + H+  (cytosol)
   Genes: bin85.fa_assembly.RAST.CDS.852
2. ATP:FMN adenylyltransferase, EC 2.7.7.2
   ATP + FMN => PPi + FAD  (cytosol)
   Genes: bin85.fa_assembly.RAST.CDS.852

Peptidoglycan Metabolism
1. Undecaprenyl-diphospho-N-acetylmuramoyl-(N-acetylglucosamine)-, EC 6.3.1.2
   ATP + NH3 + Undecaprenyl-diphospho-N-acetylmuramoyl-(N-acetylglucosamine)-L-alanyl-D-glutamyl-L-lysyl-D-alanyl-D-alanine => ADP + Phosphate + H+ + Undecaprenyl-diphospho-N-acetylmuramoyl-(N-acetylglucosamine)-L-alanyl-D-glutaminyl-L-lysyl-D-alanyl-D-alanine  (cytosol)
   Genes: bin85.fa_assembly.RAST.CDS.300_mRNA and bin85.fa_assembly.RAST.CDS.300

Lipoic acid metabolism
1. ATP:lipoate adenylyltransferase, EC 2.7.7.63
   ATP + Lipoate => PPi + Lipoyl-AMP  (cytosol)
   Genes: bin85.fa_assembly.RAST.CDS.821 and bin85.fa_assembly.RAST.CDS.821_mRNA
2. ATP:lipoate adenylyltransferase, EC 2.7.7.63
   ATP + (R)-Lipoic acid => PPi + Lipoyl-AMP  (cytosol)
   Genes: bin85.fa_assembly.RAST.CDS.821 and bin85.fa_assembly.RAST.CDS.821_mRNA

Murein Biosynthesis
1. murein D,D-carboxypeptidase (murein5p4p) (periplasm), EC 3.4.16.4
   H2O + two linked disacharide pentapeptide and tetrapeptide murein units (uncrosslinked, middle of chain) <=> D-Alanine + two linked disacharide tetrapeptide murein units (uncrosslinked, middle of chain)  (cytosol)
   Genes: bin85.fa_assembly.RAST.CDS.1854_mRNA and bin85.fa_assembly.RAST.CDS.934 and bin85.fa_assembly.RAST.CDS.934_mRNA and bin85.fa_assembly.RAST.CDS.1854
2. murein D,D-carboxypeptidase (murein5px4p) (periplasm), EC 3.4.16.4
   H2O + two disacharide linked murein units, pentapeptide crosslinked tetrapeptide (A2pm->D-ala) (middle of chain) <=> D-Alanine + two disacharide linked murein units, tetrapeptide corsslinked tetrapeptide (A2pm->D-ala) (middle of chain)  (cytosol)
   Genes: bin85.fa_assembly.RAST.CDS.1854_mRNA and bin85.fa_assembly.RAST.CDS.934 and bin85.fa_assembly.RAST.CDS.934_mRNA and bin85.fa_assembly.RAST.CDS.1854

Biotin metabolism
1. Biotin:CoA ligase (AMP-forming), EC 6.3.4.10, 6.3.4.15, 6.3.4.9, 6.2.1.11, 6.3.4.11
   ATP + BIOT => PPi + Biotinyl-5-AMP  (cytosol)
   Genes: bin85.fa_assembly.RAST.CDS.540
2. Biotinyl-5'-AMP:apo-[carboxylase] ligase (AMP-forming), EC 6.3.4.15, 6.3.4.9, 6.3.4.10, 6.3.4.11
   Biotinyl-5-AMP + Apo-[carboxylase] <=> AMP + H+ + Holo-[carboxylase]  (cytosol)
   Genes: bin85.fa_assembly.RAST.CDS.540

superoxide radicals degradation
1. Superoxide:superoxide oxidoreductase, EC 1.15.1.1
   O2 + H2O2 => 2 H+ + 2 O2-  (cytosol)
   Genes: (bin85.fa_assembly.RAST.CDS.395 and bin85.fa_assembly.RAST.CDS.395_mRNA) or (bin85.fa_assembly.RAST.CDS.168_mRNA and bin85.fa_assembly.RAST.CDS.168)

Butanoate metabolism
1. Butanoyl-CoA:acetate CoA-transferase, EC 2.8.3.8
   Acetate + Butyryl-CoA => Acetyl-CoA + Butyrate  (cytosol)
   Genes: (bin85.fa_assembly.RAST.CDS.639_mRNA and bin85.fa_assembly.RAST.CDS.639) or (bin85.fa_assembly.RAST.CDS.648_mRNA and bin85.fa_assembly.RAST.CDS.648)
2. Acetoacetate:CoA ligase (AMP-forming), EC 6.2.1.16
   ATP + CoA + Acetoacetate => PPi + AMP + H+ + Acetoacetyl-CoA  (cytosol)
   Genes: bin85.fa_assembly.RAST.CDS.1868_mRNA and bin85.fa_assembly.RAST.CDS.653_mRNA and bin85.fa_assembly.RAST.CDS.2257_mRNA and bin85.fa_assembly.RAST.CDS.2565 and bin85.fa_assembly.RAST.CDS.146_mRNA and bin85.fa_assembly.RAST.CDS.653 and bin85.fa_assembly.RAST.CDS.2257 and bin85.fa_assembly.RAST.CDS.2565_mRNA and bin85.fa_assembly.RAST.CDS.1868 and bin85.fa_assembly.RAST.CDS.146

Transport, Nuclear
1. Aspartate-H+ symport
   L-Aspartate [extracellular space] + H+ [extracellular space] <=> L-Aspartate [cytosol] + H+ [cytosol]
   Genes: bin85.fa_assembly.RAST.CDS.1792 and bin85.fa_assembly.RAST.CDS.958
2. H2Ot5
   H2O [extracellular space] <=> H2O [cytosol]

Nitrogen metabolism
1. ammonia:NAD+ oxidoreductase, EC 1.7.1.10, 1.7.99.1
   H2O + NAD + NH3 <=> NADH + 2 H+ + Hydroxylamine  (cytosol)
   Genes: bin85.fa_assembly.RAST.CDS.2067_mRNA and bin85.fa_assembly.RAST.CDS.2067
2. carbamate hydro-lyase, EC 3.5.1.110, 4.2.1.104
   2 H+ + Carbamate => CO2 + NH3  (cytosol)

Citric Acid Cycle
1. fumarate reductase, EC 1.3.99.1
   Fumarate + Menaquinol 8 <=> Succinate + Menaquinone 8  (cytosol)
   Genes: bin85.fa_assembly.RAST.CDS.136_mRNA and bin85.fa_assembly.RAST.CDS.136 and bin85.fa_assembly.RAST.CDS.137_mRNA and bin85.fa_assembly.RAST.CDS.137
2. fumarate reductase, EC 1.3.99.1
   Fumarate + 2-Demethylmenaquinol 8 <=> Succinate + 2-Demethylmenaquinone 8  (cytosol)
   Genes: bin85.fa_assembly.RAST.CDS.136_mRNA and bin85.fa_assembly.RAST.CDS.136 and bin85.fa_assembly.RAST.CDS.137_mRNA and bin85.fa_assembly.RAST.CDS.137

Glyoxylate and dicarboxylate metabolism
1. aldehyde dehydrogenase (glyoxylate, NAD)
   H2O + NAD + Glyoxalate <=> NADH + 2 H+ + Oxalate  (cytosol)
   Genes: bin85.fa_assembly.RAST.CDS.1334 and bin85.fa_assembly.RAST.CDS.1334_mRNA
2. 2-Phosphoglycolate phosphohydrolase, EC 3.1.3.18
   H2O + 2-Phosphoglycolate => Phosphate + Glycolate  (cytosol)
   Genes: bin85.fa_assembly.RAST.CDS.1950 and bin85.fa_assembly.RAST.CDS.1950_mRNA

rubber biosynthesis
1. Farnesyl diphosphate:Isopentenyl diphosphate farnesyl cistransferase, EC 2.5.1.-
   Isopentenyldiphosphate + Farnesyldiphosphate => PPi + H+ + trans,trans,cis-Geranylgeranyl diphosphate  (cytosol)
   Genes: bin85.fa_assembly.RAST.CDS.778 and bin85.fa_assembly.RAST.CDS.778_mRNA

Tryptophan metabolism
1. L-tryptophan indole-lyase (deaminating; pyruvate-forming), EC 4.1.99.1
   H2O + L-Tryptophan => NH3 + Pyruvate + indol  (cytosol)
   Genes: bin85.fa_assembly.RAST.CDS.1678 and bin85.fa_assembly.RAST.CDS.1678_mRNA
2. rxn02989
   2-Amino-3-carboxymuconate semialdehyde => H2O + Quinolinate  (cytosol)

Fatty acid activation
1. fatty-acid--CoA ligase (hexadecenoate), peroxisomal
   ATP + CoA + hexadecenoate => PPi + AMP + Hexadecenoyl-CoA  (cytosol)
   Genes: bin85.fa_assembly.RAST.CDS.1868_mRNA and bin85.fa_assembly.RAST.CDS.653_mRNA and bin85.fa_assembly.RAST.CDS.2257_mRNA and bin85.fa_assembly.RAST.CDS.2565 and bin85.fa_assembly.RAST.CDS.146_mRNA and bin85.fa_assembly.RAST.CDS.653 and bin85.fa_assembly.RAST.CDS.2257 and bin85.fa_assembly.RAST.CDS.2565_mRNA and bin85.fa_assembly.RAST.CDS.1868 and bin85.fa_assembly.RAST.CDS.146
2. fatty-acid--CoA ligase (octadecenoate)
   ATP + CoA + octadecenoate => PPi + AMP + Octadecenoyl-CoA  (cytosol)
   Genes: bin85.fa_assembly.RAST.CDS.1868_mRNA and bin85.fa_assembly.RAST.CDS.653_mRNA and bin85.fa_assembly.RAST.CDS.2257_mRNA and bin85.fa_assembly.RAST.CDS.2565 and bin85.fa_assembly.RAST.CDS.146_mRNA and bin85.fa_assembly.RAST.CDS.653 and bin85.fa_assembly.RAST.CDS.2257 and bin85.fa_assembly.RAST.CDS.2565_mRNA and bin85.fa_assembly.RAST.CDS.1868 and bin85.fa_assembly.RAST.CDS.146

D-Alanine metabolism
1. alanine racemase, EC 5.1.1.1
   L-Alanine <=> D-Alanine  (cytosol)
   Genes: bin85.fa_assembly.RAST.CDS.1086 or (bin85.fa_assembly.RAST.CDS.1866 and bin85.fa_assembly.RAST.CDS.1866_mRNA)
2. D-AlanineD-Alanine ligase (ADP-forming), EC 6.3.2.4
   ATP + 2 D-Alanine => ADP + Phosphate + H+ + Ala-Ala  (cytosol)
   Genes: bin85.fa_assembly.RAST.CDS.1581_mRNA and bin85.fa_assembly.RAST.CDS.48_mRNA and bin85.fa_assembly.RAST.CDS.1580_mRNA and bin85.fa_assembly.RAST.CDS.48 and bin85.fa_assembly.RAST.CDS.1581 and bin85.fa_assembly.RAST.CDS.1580

Methionine Metabolism
1. L-methionine:thioredoxin-disulfide S-oxidoreductase [L-methionine (R)-S-oxide-forming], EC 1.8.4.14
   H2O + L-Methionine + trdox <=> trdrd + L-Methionine (R)-S-oxide  (cytosol)
   Genes: bin85.fa_assembly.RAST.CDS.1766 and bin85.fa_assembly.RAST.CDS.1766_mRNA

superpathway of methylglyoxal degradation
1. D-lactate dehydrogenase, EC 1.1.2.4, 1.1.5.-, 1.1.-.-
   D-Lactate + Ubiquinone-8 => Pyruvate + Ubiquinol-8  (cytosol)
   Genes: bin85.fa_assembly.RAST.CDS.718 and bin85.fa_assembly.RAST.CDS.718_mRNA

aerobic respiration I (cytochrome c)
1. dihydronicotinamide adenine dinucleotide-coenzyme Q reductase, EC 1.6.5.2, 1.6.5.3, 1.6.5.9
   NADH + H+ + Ubiquinone-8 => NAD + Ubiquinol-8  (cytosol)
   Genes: bin85.fa_assembly.RAST.CDS.1908_mRNA and bin85.fa_assembly.RAST.CDS.1908
2. fumarate reductase complex (i.e. FRD, involved in anaerobic respiration, repressed in aerobic respiration), EC 1.3.5.1, 1.3.99.1
   Succinate + Ubiquinone-8 => Fumarate + Ubiquinol-8  (cytosol)
   Genes: bin85.fa_assembly.RAST.CDS.137_mRNA and bin85.fa_assembly.RAST.CDS.68_mRNA and bin85.fa_assembly.RAST.CDS.136 and bin85.fa_assembly.RAST.CDS.68 and bin85.fa_assembly.RAST.CDS.137 and bin85.fa_assembly.RAST.CDS.136_mRNA

Sulfur metabolism
1. adenosine 3',5'-bisphosphate,sulfite:oxidized-thioredoxin oxidoreductase (3'-phosphoadenosine-5'-phosphosulfate -forming), EC 1.8.4.8
   3-phosphoadenylylsulfate + trdrd => Adenosine 3-5-bisphosphate + H+ + Sulfite + trdox  (cytosol)
   Genes: bin85.fa_assembly.RAST.CDS.2082 and bin85.fa_assembly.RAST.CDS.84

hydrogen oxidation III (anaerobic, NADP)
1. hydrogen:NADP+ oxidoreductase, EC 1.12.1.3
   NADP + H2 => NADPH + H+  (cytosol)
   Genes: bin85.fa_assembly.RAST.CDS.546_mRNA and bin85.fa_assembly.RAST.CDS.546

Selenocompound metabolism
1. ATP:selenide, water phosphotransferase, EC 2.7.9.3
   H2O + ATP + Selenide => Phosphate + AMP + 2 H+ + Selenophosphate  (cytosol)
   Genes: bin85.fa_assembly.RAST.CDS.17_mRNA and bin85.fa_assembly.RAST.CDS.17

long-chain fatty acid activation
1. acyl-coenzyme A ligase, EC 6.2.1.3
   ATP + CoA + ocdca => PPi + AMP + H+ + strcoa  (cytosol)
   Genes: bin85.fa_assembly.RAST.CDS.1868_mRNA and bin85.fa_assembly.RAST.CDS.653_mRNA and bin85.fa_assembly.RAST.CDS.2257_mRNA and bin85.fa_assembly.RAST.CDS.2565 and bin85.fa_assembly.RAST.CDS.146_mRNA and bin85.fa_assembly.RAST.CDS.653 and bin85.fa_assembly.RAST.CDS.2257 and bin85.fa_assembly.RAST.CDS.2565_mRNA and bin85.fa_assembly.RAST.CDS.1868 and bin85.fa_assembly.RAST.CDS.146
2. acyl-coenzyme A ligase, EC 6.2.1.3
   ATP + CoA + Myristic acid => PPi + AMP + H+ + Myristoyl-CoA  (cytosol)
   Genes: bin85.fa_assembly.RAST.CDS.1868_mRNA and bin85.fa_assembly.RAST.CDS.653_mRNA and bin85.fa_assembly.RAST.CDS.2257_mRNA and bin85.fa_assembly.RAST.CDS.2565 and bin85.fa_assembly.RAST.CDS.146_mRNA and bin85.fa_assembly.RAST.CDS.653 and bin85.fa_assembly.RAST.CDS.2257 and bin85.fa_assembly.RAST.CDS.2565_mRNA and bin85.fa_assembly.RAST.CDS.1868 and bin85.fa_assembly.RAST.CDS.146

Carbon fixation pathways in prokaryotes
1. Succinate:(acceptor) oxidoreductase, EC 1.3.99.1
   FAD + Succinate + H+ => Fumarate + FADH2  (cytosol)
   Genes: bin85.fa_assembly.RAST.CDS.136_mRNA and bin85.fa_assembly.RAST.CDS.136 and bin85.fa_assembly.RAST.CDS.137_mRNA and bin85.fa_assembly.RAST.CDS.137

trehalose biosynthesis I
1. UDPglucose:D-glucose-6-phosphate 1-alpha-D-glucosyltransferase, EC 2.4.1.15
   UDP-glucose + D-glucose-6-phosphate <=> UDP + Trehalose 6-phosphate  (cytosol)
   Genes: bin85.fa_assembly.RAST.CDS.166

Nucleotide Metabolism
1. adenylate kinase (Inorganic triphosphate)
   AMP + Triphosphate <=> ADP + PPi  (cytosol)
   Genes: bin85.fa_assembly.RAST.CDS.824 and bin85.fa_assembly.RAST.CDS.824_mRNA

beta-Alanine metabolism
1. 3-aminopropanal:NAD+ oxidoreductase, EC 1.2.1.3, 1.2.1.-, 1.2.1.5, 1.2.1.19
   NADH + 2 H+ + beta-Alanine <=> H2O + NAD + 3-Aminopropanal  (cytosol)
   Genes: bin85.fa_assembly.RAST.CDS.1334 and bin85.fa_assembly.RAST.CDS.1334_mRNA

Aminobenzoate degradation
1. 4-Nitrophenyl phosphate phosphohydrolase, EC 3.1.3.1, 3.1.3.41, 3.1.3.2
   H2O + 4-Nitrophenyl phosphate => Phosphate + PNP  (cytosol)
   Genes: bin85.fa_assembly.RAST.CDS.1071 and bin85.fa_assembly.RAST.CDS.991_mRNA and bin85.fa_assembly.RAST.CDS.991 and bin85.fa_assembly.RAST.CDS.1071_mRNA

superpathway of histidine, purine, and pyrimidine biosynthesis
1. (S)-dihydroorotate:quinone oxidoreductase, EC 1.3.5.2, 1.3.3.1
   S-Dihydroorotate + Ubiquinone-8 => Orotate + Ubiquinol-8  (cytosol)
   Genes: bin85.fa_assembly.RAST.CDS.635 and bin85.fa_assembly.RAST.CDS.635_mRNA

9-decynoate biosynthesis
1. acyl-[acyl-carrier-protein] synthetase  (n-C10:0), EC 6.2.1.20
   ATP + Decanoate + ACP => PPi + AMP + H+ + Decanoyl-ACP  (cytosol)
   Genes: bin85.fa_assembly.RAST.CDS.699 and bin85.fa_assembly.RAST.CDS.693 and bin85.fa_assembly.RAST.CDS.2309_mRNA and bin85.fa_assembly.RAST.CDS.2309 and bin85.fa_assembly.RAST.CDS.699_mRNA and bin85.fa_assembly.RAST.CDS.693_mRNA

muropeptide degradation
1. L-alanyl-gamma-glutamate epimerase, EC 5.1.1.20, 5.1.1.-
   L-alanine-D-glutamate <=> L-alanine-L-glutamate  (cytosol)
   Genes: bin85.fa_assembly.RAST.CDS.961_mRNA and bin85.fa_assembly.RAST.CDS.961

sedoheptulose bisphosphate bypass
1. ATP:Sedoheptulose 7-phosphate 1-phosphotransferase, EC 2.7.1.11
   ATP + Sedoheptulose7-phosphate => ADP + H+ + Sedoheptulose 1,7-bisphosphate  (cytosol)
   Genes: bin85.fa_assembly.RAST.CDS.2138_mRNA and bin85.fa_assembly.RAST.CDS.2138

Nucleotide Salvage Pathway
1. Nucleoside triphosphate pyrophosphorylase (dttp), EC 3.6.1.-
   H2O + TTP => PPi + 2 H+ + dTMP  (cytosol)
   Genes: bin85.fa_assembly.RAST.CDS.555 and bin85.fa_assembly.RAST.CDS.555_mRNA
2. ATP aminohydrolase, EC 3.5.4.18
   H2O + ATP + H+ => NH3 + ITP  (cytosol)

thiazole biosynthesis II (aerobic bacteria)
1. ATP:[ThiS] adenylyltransferase, EC 2.7.7.73
   ATP + C-terminal Gly-Gly residue => PPi + Adenylated-ThiS-Proteins  (cytosol)
   Genes: bin85.fa_assembly.RAST.CDS.623 and bin85.fa_assembly.RAST.CDS.623_mRNA

S-methyl-5'-thioadenosine degradation III
1. S-methyl-5'-thioadenosine amidohydrolase, EC 3.5.4.31
   H2O + H+ + 5-Methylthioadenosine <=> NH3 + 5'-Deoxy-5'-methylthioinosine  (cytosol)
   Genes: bin85.fa_assembly.RAST.CDS.1788 or bin85.fa_assembly.RAST.CDS.1788

superpathway of branched chain amino acid biosynthesis
1. (R)-2,3-Dihydroxy-3-methylbutanoate:NADP+ oxidoreductase (isomerizing), EC 1.1.1.86
   NADP + (2R)-2,3-dihydroxy-3-methylbutanoate <=> NADPH + H+ + (2S)-2-hydroxy-2-methyl-3-oxobutanoate  (cytosol)
   Genes: bin85.fa_assembly.RAST.CDS.304 and bin85.fa_assembly.RAST.CDS.304_mRNA

bis(tungstenpterin) cofactor biosynthesis
1. tungstate transport via ABC system (periplasm), EC 7.3.2.g
   H2O [cytosol] + ATP [cytosol] + tungstate [extracellular space] => ADP [cytosol] + Phosphate [cytosol] + H+ [cytosol] + tungstate [cytosol]
   Genes: bin85.fa_assembly.RAST.CDS.620 and bin85.fa_assembly.RAST.CDS.620_mRNA

ATP biosynthesis
1. F(1)-ATPase, EC 7.1.2.2, 3.6.3.14
   ADP [cytosol] + Phosphate [cytosol] + 4 H+ [extracellular space] <=> H2O [cytosol] + ATP [cytosol] + 3 H+ [cytosol]
   Genes: bin85.fa_assembly.RAST.CDS.810 and bin85.fa_assembly.RAST.CDS.814 and bin85.fa_assembly.RAST.CDS.806_mRNA and bin85.fa_assembly.RAST.CDS.811 and bin85.fa_assembly.RAST.CDS.806 and bin85.fa_assembly.RAST.CDS.810_mRNA and bin85.fa_assembly.RAST.CDS.813_mRNA and bin85.fa_assembly.RAST.CDS.811_mRNA and bin85.fa_assembly.RAST.CDS.814_mRNA and bin85.fa_assembly.RAST.CDS.809_mRNA and bin85.fa_assembly.RAST.CDS.809 and bin85.fa_assembly.RAST.CDS.1030 and bin85.fa_assembly.RAST.CDS.1030_mRNA and bin85.fa_assembly.RAST.CDS.813

ARG transport
1. arginine/ornithine antiporter (periplasm)
   L-Arginine [extracellular space] + Ornithine [cytosol] <=> L-Arginine [cytosol] + Ornithine [extracellular space]
   Genes: bin85.fa_assembly.RAST.CDS.2425 and bin85.fa_assembly.RAST.CDS.2425_mRNA

methylerythritol phosphate pathway I
1. [c0], EC 1.17.7.3
   H2O + 1-Hydroxy-2-methyl-2-butenyl 4-diphosphate + Oxidized-flavodoxins <=> 2 H+ + 2-C-methyl-D-erythritol2-4-cyclodiphosphate + Reduced-flavodoxins  (cytosol)
   Genes: bin85.fa_assembly.RAST.CDS.1394 and bin85.fa_assembly.RAST.CDS.1394_mRNA

UDP-N-acetyl-beta-L-fucosamine biosynthesis
1. UDP-2-acetamido-2,6-dideoxy-beta-L-talose 2-epimerase, EC 5.1.3.28
   UDP-2-acetamido-2,6-dideoxy-beta-L-talose <=> UDP-2-acetamido-2,6-dideoxy-L-galactose(2-)  (cytosol)
   Genes: bin85.fa_assembly.RAST.CDS.1439_mRNA and bin85.fa_assembly.RAST.CDS.1439

Entner-Doudoroff pathway III (semi-phosphorylative)
1. RXN-3443, EC 1.2.1.3
   H2O + NAD + Glyceraldehyde3-phosphate => NADH + 2 H+ + 3-Phosphoglycerate  (cytosol)
   Genes: bin85.fa_assembly.RAST.CDS.1334 and bin85.fa_assembly.RAST.CDS.1334_mRNA

thioredoxin pathway
1. NADPH-thioredoxin reductase, EC 1.8.1.9
   NADP + Red-Thioredoxin <=> NADPH + H+ + Ox-Thioredoxin  (cytosol)
   Genes: bin85.fa_assembly.RAST.CDS.768 and bin85.fa_assembly.RAST.CDS.768_mRNA

glycogen degradation I
1. maltodextrin phosphorylase, EC 2.4.1.1
   Phosphate + Maltotetraose <=> Glucose-1-phosphate + Amylotriose  (cytosol)
   Genes: bin85.fa_assembly.RAST.CDS.851 and bin85.fa_assembly.RAST.CDS.851_mRNA

thiazole component of thiamine diphosphate biosynthesis I
1. cysteine:[ThiI sulfur-carrier protein]-L-cysteine sulfurtransferase desulfurase
   L-Cysteine + Sulfur-Carrier-Proteins-ThiI => L-Alanine + C15812  (cytosol)
   Genes: bin85.fa_assembly.RAST.CDS.150

Transport, Mitochondrial
1. pyruvate reversible transport via proton symport
   Pyruvate [extracellular space] + H+ [extracellular space] <=> Pyruvate [cytosol] + H+ [cytosol]
2. ethanol transport via diffusion (extracellular to periplasm)
   Ethanol [cytosol] <=> Ethanol [extracellular space]

aminopropanol phosphate biosynthesis II
1. L-2-amino-3-oxobutanoate decarboxylation (spontaneous)
   H+ + L-2-Amino-acetoacetate => CO2 + Aminoacetone  (cytosol)

Transport, Golgi Apparatus
1. CO2 transporter via diffusion
   CO2 [extracellular space] <=> CO2 [cytosol]

L-lysine degradation VII
1. RXN-8243
   H2O2 + 2-Oxo-6-aminocaproate => H2O + CO2 + 5-Aminopentanoate  (cytosol)

L-lysine biosynthesis I
1. L-Aspartate-4-semialdehyde hydro-lyase (adding pyruvate and cyclizing), EC 4.2.1.52
   Pyruvate + L-Aspartate4-semialdehyde => Dihydrodipicolinate + 2 H2O + H+  (cytosol)

Teichoic acid biosynthesis
1. trans-hexaprenyltranstransferase, EC 2.5.1.-, 2.5.1.30
   all-trans-Hexaprenyl diphosphate + Isopentenyldiphosphate => PPi + H+ + all-trans-Heptaprenyl diphosphate  (cytosol)

superpathway of phospholipid biosynthesis I (bacteria)
1. acyl-CoA:sn-glycerol-3-phosphate 1-O-acyltransferase, EC 2.3.1.15
   Glycerol-3-phosphate + strcoa => CoA + 1-octadecanoyl-sn-glycerol 3-phosphate  (cytosol)

ophiobolin F biosynthesis
1. geranylgeranyl-diphosphate:isopentenyl-diphosphate transtransferase, EC 2.5.1.81
   Isopentenyldiphosphate + Geranylgeranyl diphosphate => pendp + PPi + H+  (cytosol)

Quinone Biosynthesis
1. PPTT, EC 2.5.1.-, 2.5.1.33
   Isopentenyldiphosphate + pendp => PPi + H+ + all-trans-Hexaprenyl diphosphate  (cytosol)